# Phosphatidylcholine Biosynthesis PC(10:0/18:1(11Z)) (SMP0002603, PW002873)

Organism: Saccharomyces cerevisiae
Category: Metabolite Pathway / Metabolic

## Summary
Phosphatidyl ethanolamine reacts with S-adenosylmethionine through a phosphatdylethanolamine N-methyltransferase resulting in the release of hydrogen ion and S-adenosylhomocysteine an a PE-NMe. The PE-NMe reacts with S'-adenosylmethionine through a phosphotidyl-N-methylethanolamine N-methyltransferase resulting in the release of hydrogen ion, s-adenosylhomocysteine and PE-NMe2. The PE-NMe2 reacts with s-adenosylmethionine through a phosphotidyl-N-methylethanolamine N-methyltransferase resuilting in the release of hydrogen ion, s-adenosylhomocysteine and PC

## Steps
1. PE(10:0/18:1(11Z)) + S-Adenosylmethionine => S-Adenosylhomocysteine + Hydrogen Ion + PE-NMe(10:0/18:1(11Z)); catalyst: Phosphatidylethanolamine N-methyltransferase (CHO2); EC 2.1.1.17
2. PE-NMe(10:0/18:1(11Z)) + S-Adenosylmethionine => S-Adenosylhomocysteine + PE-NMe2(10:0/18:1(11Z)) + Hydrogen Ion; catalyst: Phosphatidyl-N-methylethanolamine N-methyltransferase (OPI3); EC 2.1.1.17,2.1.1.71
3. PE-NMe2(10:0/18:1(11Z)) + S-Adenosylmethionine => S-Adenosylhomocysteine + PC(10:0/18:1(11Z)) + Hydrogen Ion; catalyst: Phosphatidyl-N-methylethanolamine N-methyltransferase (OPI3)

## Proteins
Phosphatidyl-N-methylethanolamine N-methyltransferase (OPI3, P05375); Phosphatidylethanolamine N-methyltransferase (CHO2, P05374)

## Metabolites
Hydrogen Ion; PC(10:0/18:1(11Z)); PE(10:0/18:1(11Z)); PE-NMe(10:0/18:1(11Z)); PE-NMe2(10:0/18:1(11Z)); S-Adenosylhomocysteine; S-Adenosylmethionine

## References
PMID 20656373, PMID 11115895, PMID 16246068, PMID 8585325, PMID 2445736, PMID 9169869, PMID 8840504, PMID 8641269